One subsystem of Cetobacterium_A_sp_NWS_MAG_00009_testmultiplegenomes (TheMEMOLab/SalmonMicrobialGenomeAtlas_SMGA), a genome-scale metabolic model of an organism or community that the file does not name: 40 reactions and 12 genes.

1. 2,3-Cyclic UMP 3-nucleotidohydrolase
   2,3-cyclic UMP(1-) + Water → 3-UMP(2-) + proton  (cytosol)
   Genes: Cetobacterium_A_sp._NWS_MAG_00009__testmultiplegenomes.RAST.CDS.176

2. 2,3-Cyclic CMP 3-nucleotidohydrolase
   2,3-Cyclic CMP + Water → 3-cmp + proton  (cytosol)
   Genes: Cetobacterium_A_sp._NWS_MAG_00009__testmultiplegenomes.RAST.CDS.176

3. 2,3-Cyclic AMP 3-nucleotidohydrolase
   2,3-Cyclic AMP + Water → 3-AMP(2-) + proton  (cytosol)
   Genes: Cetobacterium_A_sp._NWS_MAG_00009__testmultiplegenomes.RAST.CDS.176

4. 2,3-Cyclic GMP 3-nucleotidohydrolase
   2,3-Cyclic GMP + Water → 3-GMP + proton  (cytosol)
   Genes: Cetobacterium_A_sp._NWS_MAG_00009__testmultiplegenomes.RAST.CDS.176

5. Adenylate Kinase, EC 2.7.4.3
   AMP + ATP ⇌ 2 ADP  (cytosol)
   Genes: Cetobacterium_A_sp._NWS_MAG_00009__testmultiplegenomes.RAST.CDS.654

6. adenylate kinase (Inorganic triphosphate), EC 2.7.4.3
   AMP + triphosphate(5-) ⇌ ADP + Diphosphate  (cytosol)
   Genes: Cetobacterium_A_sp._NWS_MAG_00009__testmultiplegenomes.RAST.CDS.654

7. 3, 5-Bisphosphate Nucleotidase, EC 3.1.3.7, 3.1.3.97
   Water + adenosine 3,5-bismonophosphate(4-) → AMP + hydrogenphosphate  (cytosol)

8. Cytidylate Kinase (CMP), EC 2.7.4.14, 2.7.4.25
   ATP + CMP ⇌ ADP + CDP  (cytosol)

9. Cytidylate Kinase (dCMP), EC 2.7.4.13, 2.7.4.14, 2.7.4.25
   ATP + dCMP ⇌ ADP + dCDP  (cytosol)

10. Nucleoside-Diphosphate Kinase (ATP:dCDP), EC 2.7.4.6
   ATP + dCDP ⇌ ADP + dCTP  (cytosol)

11. Deoxyuridine Kinase (ATP:Deoxyuridine), EC 2.7.1.145, 2.7.1.21
   ATP + Deoxyuridine → ADP + dUMP + proton  (cytosol)
   Genes: Cetobacterium_A_sp._NWS_MAG_00009__testmultiplegenomes.RAST.CDS.443

12. ATP:dUMP Phosphotransferase
   ATP + dUMP ⇌ ADP + dUDP  (cytosol)
   Genes: Cetobacterium_A_sp._NWS_MAG_00009__testmultiplegenomes.RAST.CDS.449

13. Deoxyuridine Phosphorylase, EC 2.4.2.1, 2.4.2.2, 2.4.2.3
   Deoxyuridine + hydrogenphosphate ⇌ 2-Deoxy-D-ribose 1-phosphate + uracil  (cytosol)
   Genes: Cetobacterium_A_sp._NWS_MAG_00009__testmultiplegenomes.RAST.CDS.740

14. IMP Dehydrogenase, EC 1.1.1.205
   Water + IMP + Nicotinamide adenine dinucleotide → proton + Nicotinamide adenine dinucleotide - reduced + Xanthosine 5-phosphate  (cytosol)
   Genes: Cetobacterium_A_sp._NWS_MAG_00009__testmultiplegenomes.RAST.CDS.911

15. 5-Nucleotidase (XMP), EC 3.1.3.5
   Water + Xanthosine 5-phosphate → hydrogenphosphate + xanthosine  (cytosol)
   Genes: Cetobacterium_A_sp._NWS_MAG_00009__testmultiplegenomes.RAST.CDS.510

16. Purine-Nucleoside Phosphorylase (Xanthosine), EC 2.4.2.-, 2.4.2.1
   hydrogenphosphate + xanthosine ⇌ alpha-D-Ribose 1-phosphate + Xanthine  (cytosol)
   Genes: Cetobacterium_A_sp._NWS_MAG_00009__testmultiplegenomes.RAST.CDS.740

17. Purine-Nucleoside Phosphorylase (Adenosine), EC 2.4.2.1
   Adenosine + hydrogenphosphate ⇌ Adenine + alpha-D-Ribose 1-phosphate  (cytosol)
   Genes: Cetobacterium_A_sp._NWS_MAG_00009__testmultiplegenomes.RAST.CDS.740

18. 5-Nucleotidase (AMP), EC 3.1.3.5
   AMP + Water → Adenosine + hydrogenphosphate  (cytosol)
   Genes: Cetobacterium_A_sp._NWS_MAG_00009__testmultiplegenomes.RAST.CDS.510

19. Adenosine Kinase, EC 2.7.1.20, 2.7.1.74
   Adenosine + ATP → ADP + AMP + proton  (cytosol)

20. Nucleoside triphosphate pyrophosphorylase (dgtp), EC 3.6.1.-, 3.6.1.19, 3.6.1.9
   dGTP + Water → dGMP + proton + Diphosphate  (cytosol)
   Genes: Cetobacterium_A_sp._NWS_MAG_00009__testmultiplegenomes.RAST.CDS.987

21. Deoxyguanylate Kinase (dGMP:ATP), EC 2.7.4.12, 2.7.4.13, 2.7.4.8
   ATP + dGMP ⇌ ADP + dGDP  (cytosol)
   Genes: Cetobacterium_A_sp._NWS_MAG_00009__testmultiplegenomes.RAST.CDS.409

22. 5-Nucleotidase (dGMP), EC 3.1.3.5, 3.1.3.89
   dGMP + Water → Deoxyguanosine + hydrogenphosphate  (cytosol)
   Genes: Cetobacterium_A_sp._NWS_MAG_00009__testmultiplegenomes.RAST.CDS.510

23. ATP:Deoxyguanosine 5-Phosphotransferase
   ATP + Deoxyguanosine → ADP + dGMP + proton  (cytosol)

24. Nucleoside triphosphate pyrophosphorylase (ctp), EC 3.6.1.65, 3.6.1.8, 3.6.1.9
   CTP + Water → CMP + proton + Diphosphate  (cytosol)
   Genes: Cetobacterium_A_sp._NWS_MAG_00009__testmultiplegenomes.RAST.CDS.987

25. Nucleoside triphosphate pyrophosphorylase (atp), EC 3.6.1.8, 3.6.1.9
   ATP + Water → AMP + proton + Diphosphate  (cytosol)
   Genes: Cetobacterium_A_sp._NWS_MAG_00009__testmultiplegenomes.RAST.CDS.987

26. Nucleoside triphosphate pyrophosphorylase (utp), EC 3.6.1.8, 3.6.1.9
   Water + UTP → proton + Diphosphate + UMP  (cytosol)
   Genes: Cetobacterium_A_sp._NWS_MAG_00009__testmultiplegenomes.RAST.CDS.987

27. UMP Kinase, EC 2.7.4.14, 2.7.4.22, 2.7.4.4
   ATP + UMP ⇌ ADP + UDP  (cytosol)
   Genes: Cetobacterium_A_sp._NWS_MAG_00009__testmultiplegenomes.RAST.CDS.571

28. ATP:pseudouridine 5-phosphotransferase
   ATP + Pseudouridine ⇌ ADP + proton + Pseudouridine 5-phosphate  (cytosol)
   Genes: Cetobacterium_A_sp._NWS_MAG_00009__testmultiplegenomes.RAST.CDS.315

29. Ribonucleoside-Diphosphate Reductase (GDP), EC 1.17.4.1
   GDP + Reduced thioredoxin → dGDP + Water + Oxidized thioredoxin  (cytosol)
   Genes: Cetobacterium_A_sp._NWS_MAG_00009__testmultiplegenomes.RAST.CDS.892

30. Thymidine Kinase (ATP:Thymidine), EC 2.7.1.145, 2.7.1.21
   ATP + Thymidine → ADP + dTMP + proton  (cytosol)
   Genes: Cetobacterium_A_sp._NWS_MAG_00009__testmultiplegenomes.RAST.CDS.443

31. DTMP Kinase, EC 2.7.4.12, 2.7.4.13, 2.7.4.9
   ATP + dTMP → ADP + dTDP  (cytosol)
   Genes: Cetobacterium_A_sp._NWS_MAG_00009__testmultiplegenomes.RAST.CDS.449

32. Nucleoside-Diphosphate Kinase (ATP:dTDP), EC 2.7.4.6
   ATP + dTDP ⇌ ADP + dTTP  (cytosol)

33. Nucleoside triphosphate pyrophosphorylase (dttp), EC 3.6.1.19, 3.6.1.9
   dTTP + Water → dTMP + proton + Diphosphate  (cytosol)
   Genes: Cetobacterium_A_sp._NWS_MAG_00009__testmultiplegenomes.RAST.CDS.987

34. Deoxyadenosine Kinase, EC 2.7.1.145, 2.7.1.74, 2.7.1.76
   ATP + 2-deoxyadenosine → ADP + dAMP(2-) + proton  (cytosol)

35. 5-Nucleotidase (dAMP), EC 3.1.3.5, 3.1.3.89
   dAMP(2-) + Water → 2-deoxyadenosine + hydrogenphosphate  (cytosol)
   Genes: Cetobacterium_A_sp._NWS_MAG_00009__testmultiplegenomes.RAST.CDS.510

36. ATP:AMP Phosphotransferase Ec:2.7.4.11
   ATP + dAMP(2-) ⇌ ADP + dADP  (cytosol)
   Genes: Cetobacterium_A_sp._NWS_MAG_00009__testmultiplegenomes.RAST.CDS.654

37. guanylate kinase (GMPdATP), EC 2.7.4.8
   dATP + GMP ⇌ dADP + GDP  (cytosol)
   Genes: Cetobacterium_A_sp._NWS_MAG_00009__testmultiplegenomes.RAST.CDS.409

38. Guanylate Kinase (GMP:ATP), EC 2.7.4.8
   ATP + GMP ⇌ ADP + GDP  (cytosol)
   Genes: Cetobacterium_A_sp._NWS_MAG_00009__testmultiplegenomes.RAST.CDS.409

39. guanosine kinase, EC 2.7.1.73
   ATP + Guanosine → ADP + GMP + proton  (cytosol)

40. 5-Nucleotidase (GMP), EC 3.1.3.5
   GMP + Water → Guanosine + hydrogenphosphate  (cytosol)
   Genes: Cetobacterium_A_sp._NWS_MAG_00009__testmultiplegenomes.RAST.CDS.510

Subsystem: Nucleotide interconversion